Cardiolipin Biosynthesis CL(i-12:0/i-18:0/a-17:0/i-15:0)[rac] (SMP0523075, PW551018)

Organism: Mus musculus
Category: Metabolite Pathway / Metabolic
Propagated by homology from PW480724

Description
Cardiolipin (CL) is an important component of the inner mitochondrial membrane where it constitutes about 20% of the total lipid composition. It is essential for the optimal function of numerous enzymes that are involved in mitochondrial energy metabolism (Wikipedia). Cardiolipin biosynthesis occurs mainly in the mitochondria, but there also exists an alternative synthesis route for CDP-diacylglycerol that takes place in the endoplasmic reticulum. This second route may supplement this pathway. All membrane-localized enzymes are coloured dark green in the image. First, dihydroxyacetone phosphate (or glycerone phosphate) from glycolysis is used by the cytosolic enzyme glycerol-3-phosphate dehydrogenase [NAD(+)] to synthesize sn-glycerol 3-phosphate. Second, the mitochondrial outer membrane enzyme glycerol-3-phosphate acyltransferase esterifies an acyl-group to the sn-1 position of sn-glycerol 3-phosphate to form 1-acyl-sn-glycerol 3-phosphate (lysophosphatidic acid or LPA). Third, the enzyme 1-acyl-sn-glycerol-3-phosphate acyltransferase converts LPA into phosphatidic acid (PA or 1,2-diacyl-sn-glycerol 3-phosphate) by esterifying an acyl-group to the sn-2 position of the glycerol backbone. PA is then transferred to the inner mitochondrial membrane to continue cardiolipin synthesis. Fourth, magnesium-dependent phosphatidate cytidylyltransferase catalyzes the conversion of PA into CDP-diacylglycerol. Fifth, CDP-diacylglycerol--glycerol-3-phosphate 3-phosphatidyltransferase synthesizes phosphatidylglycerophosphate (PGP). Sixth, phosphatidylglycerophosphatase and protein-tyrosine phosphatase dephosphorylates PGP to form phosphatidylglycerol (PG). Last, cardiolipin synthase catalyzes the synthesis of cardiolipin by transferring a phosphatidyl group from a second CDP-diacylglycerol to PG. It requires a divalent metal cation cofactor.

Reactions among these elements
1. Dihydroxyacetone phosphate + NADH => Glycerol 3-phosphate + NAD; catalysed by Glycerol-3-phosphate dehydrogenase [NAD(+)], cytoplasmic (Gpd1)
2. Isododecanoyl-CoA + Glycerol 3-phosphate => Coenzyme A + LysoPA(i-12:0/0:0); catalysed by Glycerol-3-phosphate acyltransferase
3. LysoPA(i-12:0/0:0) + Isooctadecanoyl-CoA => PA(i-12:0/i-18:0) + Coenzyme A; catalysed by 1-Acyl-sn-glycerol-3-phosphate acyltransferase epsilon
4. Cytidine triphosphate + PA(i-12:0/i-18:0) => Pyrophosphate + CDP-DG(i-12:0/i-18:0); catalysed by Phosphatidate cytidylyltransferase 2
5. CDP-DG(i-12:0/i-18:0) + Glycerol 3-phosphate => PGP(i-12:0/i-18:0) + Cytidine monophosphate; catalysed by CDP-diacylglycerol--glycerol-3-phosphate 3-phosphatidyltransferase, mitochondrial

Proteins
Glycerol-3-phosphate dehydrogenase [NAD(+)], cytoplasmic (Gpd1, P13707); Glycerol-3-phosphate dehydrogenase [NAD(+)], cytoplasmic (Gpd1, Q5DTS5); 1-Acyl-sn-glycerol-3-phosphate acyltransferase epsilon (Agpat5, Q9D1E8); 1-acyl-sn-glycerol-3-phosphate acyltransferase epsilon (Agpat5, Q8CGN6); Phosphatidate cytidylyltransferase 2 (Cds2, Q99L43); Phosphatidate cytidylyltransferase 2 (Cds2, Q6NSU1); CDP-diacylglycerol--glycerol-3-phosphate 3-phosphatidyltransferase, mitochondrial (Pgs1, Q8BHF7); CDP-diacylglycerol--glycerol-3-phosphate 3-phosphatidyltransferase, mitochondrial (Pgs1, Q8R4R7); Phosphatidylglycerophosphatase and protein-tyrosine phosphatase 1 (Ptpmt1, Q66GT5); Phosphatidylglycerophosphatase and protein-tyrosine phosphatase 1 (Ptpmt1, Q9D622); Glycerol-3-phosphate acyltransferase; Cardiolipin synthase

Genes in the diagram
Gpam, Crls1

Metabolites
CDP-DG(a-17:0/i-15:0); CDP-DG(i-12:0/i-18:0); Coenzyme A; Cytidine monophosphate; Cytidine triphosphate; Dihydroxyacetone phosphate; Glycerol 3-phosphate; Hydrogen Ion; Isododecanoyl-CoA; Isooctadecanoyl-CoA; LysoPA(i-12:0/0:0); NAD; NADH; PA(i-12:0/i-18:0); PG(16:0/16:0); PGP(i-12:0/i-18:0); Phosphate; Pyrophosphate; Water

References
PMID 3027100, PMID 3755721, PMID 3015943, PMID 1721057, PMID 16682971, PMID 16141072